Toluene degradation in an organism or community that the file does not name
Subsystem of ATLASmodel_new (apachecolab/GEM-Generation-Pipeline), a genome-scale metabolic model of an organism or community that the file does not name. It holds 37 reactions.
The model file names no subsystems; reactions are grouped by the subsystem or pathway that their identifiers have in BiGG, VMH, KEGG or MetaCyc, so a group may be only a fragment of its pathway.

1. R1209
   NADPH + H+ + 3-Hydroxybenzaldehyde <=> NADP+|NADP|Nicotinamideadenine dinucleotide phosphate|beta-Nicotinamideadenine dinucleotide phosphate|TPN|Triphosphopyridinenucleotide| + 3-Hydroxybenzyl alcohol
   KEGG R04136

2. R16763
   NADH|DPNH|Reducednicotinamide adenine dinucleotide| + Oxygen + H+ + 3-Cresol <=> H2O + NAD+|NAD|Nicotinamideadenine dinucleotide|DPN|Diphosphopyridinenucleotide|Nadide| + 3-Hydroxybenzyl alcohol
   KEGG R07665

3. R253
   NAD+|NAD|Nicotinamideadenine dinucleotide|DPN|Diphosphopyridinenucleotide|Nadide| + Aromatic primary alcohol <=> NADH|DPNH|Reducednicotinamide adenine dinucleotide| + H+ + Aromatic aldehyde
   KEGG R01487

4. R1912
   H2O + NAD+|NAD|Nicotinamideadenine dinucleotide|DPN|Diphosphopyridinenucleotide|Nadide| + Aromatic aldehyde <=> NADH|DPNH|Reducednicotinamide adenine dinucleotide| + H+ + Aromatic acid
   KEGG R01486

5. R568
   NADH|DPNH|Reducednicotinamide adenine dinucleotide| + H+ + 4-Sulfobenzaldehyde <=> NAD+|NAD|Nicotinamideadenine dinucleotide|DPN|Diphosphopyridinenucleotide|Nadide| + 4-Sulfobenzyl alcohol
   KEGG R05271

6. R648
   NADH|DPNH|Reducednicotinamide adenine dinucleotide| + H+ + Benzoylsuccinyl-CoA <=> NAD+|NAD|Nicotinamideadenine dinucleotide|DPN|Diphosphopyridinenucleotide|Nadide| + (Hydroxymethylphenyl)succinyl-CoA
   KEGG R05575

7. R1817
   H2O + NAD+|NAD|Nicotinamideadenine dinucleotide|DPN|Diphosphopyridinenucleotide|Nadide| + 4-Sulfobenzaldehyde <=> NADH|DPNH|Reducednicotinamide adenine dinucleotide| + H+ + 4-Sulfobenzoate
   KEGG R05272

8. R12673
   NADH|DPNH|Reducednicotinamide adenine dinucleotide| + Oxygen + H+ + 4-Sulfobenzoate <=> NAD+|NAD|Nicotinamideadenine dinucleotide|DPN|Diphosphopyridinenucleotide|Nadide| + Sulfite + 3,4-Dihydroxybenzoate
   KEGG R01636

9. R1924
   H2O + NAD+|NAD|Nicotinamideadenine dinucleotide|DPN|Diphosphopyridinenucleotide|Nadide| + 4-Hydroxybenzaldehyde <=> NADH|DPNH|Reducednicotinamide adenine dinucleotide| + H+ + 4-Hydroxybenzoate
   KEGG R01293

10. R2034
   H2O + NADP+|NADP|Nicotinamideadenine dinucleotide phosphate|beta-Nicotinamideadenine dinucleotide phosphate|TPN|Triphosphopyridinenucleotide| + 4-Hydroxybenzaldehyde <=> NADPH + H+ + 4-Hydroxybenzoate
   KEGG R01294

11. R1938
   H2O + NAD+|NAD|Nicotinamideadenine dinucleotide|DPN|Diphosphopyridinenucleotide|Nadide| + 3-Hydroxybenzaldehyde <=> NADH|DPNH|Reducednicotinamide adenine dinucleotide| + H+ + 3-Hydroxybenzoate
   KEGG R07667

12. R5770
   NAD+|NAD|Nicotinamideadenine dinucleotide|DPN|Diphosphopyridinenucleotide|Nadide| + Toluene-cis-dihydrodiol <=> NADH|DPNH|Reducednicotinamide adenine dinucleotide| + H+ + 2,3-Dihydroxytoluene
   KEGG R04088

13. R14468
   NADPH + Oxygen + H+ + 3-Cresol <=> H2O + NADP+|NADP|Nicotinamideadenine dinucleotide phosphate|beta-Nicotinamideadenine dinucleotide phosphate|TPN|Triphosphopyridinenucleotide| + 2,3-Dihydroxytoluene
   KEGG R03566

14. R14475
   NADPH + Oxygen + H+ + o-Cresol <=> H2O + NADP+|NADP|Nicotinamideadenine dinucleotide phosphate|beta-Nicotinamideadenine dinucleotide phosphate|TPN|Triphosphopyridinenucleotide| + 2,3-Dihydroxytoluene
   KEGG R03608

15. R2027
   H2O + NADP+|NADP|Nicotinamideadenine dinucleotide phosphate|beta-Nicotinamideadenine dinucleotide phosphate|TPN|Triphosphopyridinenucleotide| + Aromatic aldehyde <=> NADPH + H+ + Benzoate
   KEGG R01420

16. R137556
   H2O + NAD+|NAD|Nicotinamideadenine dinucleotide|DPN|Diphosphopyridinenucleotide|Nadide| + Benzaldehyde <=> NADH|DPNH|Reducednicotinamide adenine dinucleotide| + H+ + Benzoate
   KEGG R01419

17. R6048
   NAD+|NAD|Nicotinamideadenine dinucleotide|DPN|Diphosphopyridinenucleotide|Nadide| + 4,6-Dichloro-3-methyl-cis-1,2-dihydroxycyclohexa-3,5-diene <=> NADH|DPNH|Reducednicotinamide adenine dinucleotide| + H+ + 4,6-Dichloro-3-methylcatechol
   KEGG R09213

18. R10926
   Oxygen + 4,6-Dichloro-3-methylcatechol <=> 3,5-Dichloro-2-methylmuconate
   KEGG R09214

19. R132357
   3,5-Dichloro-2-methylmuconate <=> 3,5-Dichloro-2-methylmuconolactone
   KEGG R09215

20. R133342
   3,5-Dichloro-2-methylmuconolactone <=> Cl- + 3-Chloro-2-methyldienelactone
   KEGG R09217

21. R133691
   3,5-Dichloro-2-methylmuconate <=> Cl- + 2-Chloro-5-methyl-cis-dienelactone
   KEGG R09221

22. R6052
   NADH|DPNH|Reducednicotinamide adenine dinucleotide| + H+ + 5-Methylmaleylacetate <=> NAD+|NAD|Nicotinamideadenine dinucleotide|DPN|Diphosphopyridinenucleotide|Nadide| + 2-Methyl-3-oxoadipate
   KEGG R09224

23. R12560
   NADH|DPNH|Reducednicotinamide adenine dinucleotide| + Oxygen + H+ + 2,4-Dichlorotoluene <=> NAD+|NAD|Nicotinamideadenine dinucleotide|DPN|Diphosphopyridinenucleotide|Nadide| + 4,6-Dichloro-3-methyl-cis-1,2-dihydroxycyclohexa-3,5-diene
   KEGG R09201

24. R12569
   NADH|DPNH|Reducednicotinamide adenine dinucleotide| + Oxygen + H+ + Toluene <=> NAD+|NAD|Nicotinamideadenine dinucleotide|DPN|Diphosphopyridinenucleotide|Nadide| + Toluene-cis-dihydrodiol
   KEGG R03559

25. R12670
   NADH|DPNH|Reducednicotinamide adenine dinucleotide| + Oxygen + H+ + Toluene-4-sulfonate <=> NAD+|NAD|Nicotinamideadenine dinucleotide|DPN|Diphosphopyridinenucleotide|Nadide| + Sulfite + 4-Methylcatechol
   KEGG R05294

26. R16468
   NADH|DPNH|Reducednicotinamide adenine dinucleotide| + Oxygen + H+ + Toluene-4-sulfonate <=> H2O + NAD+|NAD|Nicotinamideadenine dinucleotide|DPN|Diphosphopyridinenucleotide|Nadide| + 4-Sulfobenzyl alcohol
   KEGG R05281

27. R137427
   NAD+|NAD|Nicotinamideadenine dinucleotide|DPN|Diphosphopyridinenucleotide|Nadide| + Benzyl alcohol <=> NADH|DPNH|Reducednicotinamide adenine dinucleotide| + H+ + Benzaldehyde
   KEGG R01763

28. R10949
   Oxygen + 4-Methylcatechol <=> 3-Methyl-cis,cis-hexadienedioate
   KEGG R05299

29. R132251
   3-Methyl-cis,cis-hexadienedioate <=> 3-Methylmuconolactone
   KEGG R09229

30. R133466
   4-Methyl-3-oxoadipate-enol-lactone <=> 3-Methylmuconolactone
   KEGG R09225

31. R132252
   3-Methyl-cis,cis-hexadienedioate <=> 4-Methylmuconolactone
   KEGG R05300

32. R2069
   H2O + NADP+|NADP|Nicotinamideadenine dinucleotide phosphate|beta-Nicotinamideadenine dinucleotide phosphate|TPN|Triphosphopyridinenucleotide| + 3-Hydroxybenzaldehyde <=> NADPH + H+ + 3-Hydroxybenzoate
   KEGG R07666

33. R14463
   NADPH + Oxygen + H+ + Toluene <=> H2O + NADP+|NADP|Nicotinamideadenine dinucleotide phosphate|beta-Nicotinamideadenine dinucleotide phosphate|TPN|Triphosphopyridinenucleotide| + o-Cresol
   KEGG R03560

34. R14465
   NADPH + Oxygen + H+ + Toluene <=> H2O + NADP+|NADP|Nicotinamideadenine dinucleotide phosphate|beta-Nicotinamideadenine dinucleotide phosphate|TPN|Triphosphopyridinenucleotide| + 3-Cresol
   KEGG R03562

35. R132304
   (Hydroxymethylphenyl)succinyl-CoA <=> H2O + E-Phenylitaconyl-CoA
   KEGG R05599

36. R27750
   CoA|CoenzymeA|CoA-SH| + Benzoylsuccinyl-CoA <=> Succinyl-CoA + S-Benzoate coenzyme A
   KEGG R05587

37. R118012
   Succinyl-CoA + Benzylsuccinate <=> Succinate + Benzylsuccinyl-CoA
   KEGG R05588